Biotin metabolism - Agarivorans sp. QJM3NY_29
KEGG pathway agaq00780
Organism: Agarivorans sp. QJM3NY_29 (Prokaryotes > Bacteria > other Gammaproteobacteria > Agarivorans)
The steps and any description are KEGG's general ones. This genome's genes are matched to them by orthology.
Only part of this genome's gene assignments is listed here.
Class: Metabolism > Metabolism of cofactors and vitamins

Reactions:
- Malonyl-[acp] methyl ester => 3-Ketoglutaryl-[acp] methyl ester. Malonyl-[acp] methyl ester + Malonyl-[acyl-carrier protein] <=> 3-Ketoglutaryl-[acp] methyl ester + CO2 + Acyl-carrier protein (R10115, EC 2.3.1.41). Catalysed by 3-oxoacyl-[acyl-carrier-protein] synthase I: fabB (ACRRS0_20985).
- Glutaryl-[acp] methyl ester => 3-Ketopimeloyl-[acp] methyl ester. Glutaryl-[acp] methyl ester + Malonyl-[acyl-carrier protein] <=> 3-Ketopimeloyl-[acp] methyl ester + CO2 + Acyl-carrier protein (R10119, EC 2.3.1.41). Catalysed by 3-oxoacyl-[acyl-carrier-protein] synthase I: fabB.
